GCF_001424045 (apachecolab/GEM-Generation-Pipeline): genome-scale metabolic model of an organism or community that the file does not name
File GCF_001424045.xml in the GitHub repository apachecolab/GEM-Generation-Pipeline.

The model has 2666 reactions, 1754 metabolites and 1285 genes. Metabolites by compartment: cytosol 1123, periplasm 321, extracellular space 310.
The model file names no subsystems; reactions are grouped by the subsystem or pathway that their identifiers have in BiGG, VMH, KEGG or MetaCyc, so a group may be only a fragment of its pathway.

Subsystems (reactions, genes):
- Exchange and demand reactions: 313, 0
- Transport, Inner Membrane: 238, 208
- Alternate Carbon Metabolism: 157, 149
- Transport: 139, 142
- Cofactor and Prosthetic Group Biosynthesis: 116, 96
- Transport, Outer Membrane Porin: 111, 5
- Nucleotide Salvage Pathway: 110, 107
- Glycerophospholipid metabolism: 107, 18
- Transport, Outer Membrane: 84, 13
- PHAs Metabolism: 73, 4
- Inorganic Ion Transport and Metabolism: 67, 72
- Fatty Acid Metabolism: 49, 9
- Cell Envelope Biosynthesis: 48, 37
- Membrane Lipid Metabolism: 42, 21
- Arginine and proline metabolism: 41, 41
- Transport, extracellular: 37, 23
- Oxidative Phosphorylation: 31, 42
- Cholesterol degradation: 29, 5
- Murein Recycling: 29, 34
- Purine and Pyrimidine Biosynthesis: 27, 29
- Glycolysis / Gluconeogenesis: 25, 36
- Transport, ABC system: 24, 40
- Valine, leucine, and isoleucine metabolism: 22, 20
- Tyrosine, Tryptophan, and Phenylalanine Metabolism: 22, 29
- Alternate Carbon and Nitrogen source, Amines and Polyamines Metabolism: 22, 18
- Methionine Metabolism: 21, 16
- Aromatic Compounds Degradation, B Ketoadipate pathway: 18, 16
- Reactions with no subsystem: 17, 17
- Transport, solvent extrusion: 17, 11
- Murein Biosynthesis: 16, 14
- Carbohydrates and related molecules: 16, 12
- Threonine and Lysine Metabolism: 16, 22
- Histidine metabolism: 16, 18
- Cysteine Metabolism: 15, 26
- Folate Metabolism: 15, 18
- Alternate Carbon and Nitrogen source, Dipeptide Metabolism: 14, 2
- Citric Acid Cycle: 14, 12
- Glycine and Serine Metabolism: 14, 21
- Lysine metabolism: 13, 11
- Pyruvate metabolism: 13, 16
- Amino Acid Metabolism: 13, 4
- Butanoate metabolism: 13, 16
- ATP-driven transport: 12, 13
- Starch and sucrose metabolism: 12, 9
- Pentose phosphate pathway: 12, 19
- Amino acids and related molecules: 11, 6
- Iron uptake and metabolism: 11, 9
- Xenobiotic tolerance: 11, 5
- Nitrogen metabolism: 10, 8
- 4 hydroxyphenylacetate catabolism: 9, 4
- Cofactor and Prosthetic Group Metabolism: 9, 10
- Purine metabolism: 8, 5
- Alternate Carbon, Levulinate Metabolism: 7, 1
- Carbohydrate Metabolism: 7, 5
- Vitamins and Cofactor Biosynthesis: 7, 6
- Valine, leucine and isoleucine degradation: 7, 7
- Fatty acid activation: 7, 1
- Phosphate and sulfur: 7, 1
- Mannan Metabolism: 7, 1
- Anaplerotic Reactions: 7, 8
- Central Metabolism: 6, 8
- Nucleotides and nucleic acids: 6, 5
- Aromatic Compounds Degradation, Nicotinic acid pathway: 6, 2
- Propanoate metabolism: 6, 4
- Sulfur metabolism: 6, 7
- Lipid Metabolism: 6, 3
- Methylglyoxal Metabolism: 6, 12
- Glyoxylate and dicarboxylate metabolism: 6, 11
- Glutamate metabolism: 6, 9
- Metabolite Repair: 6, 1
- Alternate Carbon, Ascorbate and Aldarate Metabolism: 5, 4
- Fructose and mannose metabolism: 5, 8
- Other Amino Acid Metabolism: 5, 4
- Fatty Acid Degradation: 5, 6
- Lipids: 5, 8
- Nucleotides: 5, 4
- Heavy Metal Tolerance: 5, 3
- Aromatic Compound degradation: 5, 3
- Secondary transporters: 5, 2
- Pyrimidine catabolism: 5, 5
- Polyprenyl Metabolism: 5, 3
- Tyrosine metabolism: 5, 5
- Alternate Carbon and Nitrogen source, Nucleotide Metabolism: 4, 3
- Selenoamino acid metabolism: 4, 3
- Lysine biosynthesis: 4, 3
- Nucleotide Metabolism: 4, 5
- Alanine and Aspartate Metabolism: 4, 8
- Glycine, serine and threonine metabolism: 4, 6
- Redox Metabolism: 4, 6
- Fatty acid synthesis: 4, 5
- Xylan Metabolism: 4, 1
- Amino acid metabolism: Valine, Leucine and Isoleucine biosynthesis: 3, 2
- Transport of unknown mechanism: 3, 0
- TCA cycle: 3, 5
- Glycerolipid metabolism: 3, 10
- Tryptophan metabolism: 3, 9
- Phenylalanine, tyrosine and tryptophan biosynthesis: 3, 1
- Cell Envelope Biosynthesis, Cellulose Metabolism: 3, 2
- Pyrimidine metabolism: 3, 4
- NAD Metabolism: 3, 3
- Inositol phosphate metabolism: 3, 4
- Pentose and glucuronate interconversions: 3, 3
- Alternate Carbon and Nitrogen source, D Amino acids Metabolism: 2, 1
- Alternate Carbon and Nitrogen source, Hydroxy proline metabolism: 2, 2
- Pantothenate and CoA biosynthesis: 2, 1
- Benzoate degradation: 2, 3
- Aromatic Acid Breakdown: 2, 2
- Purine metabolism (De novo): 2, 3
- Stickland Reaction: 2, 2
- Lysine degradation: 2, 1
- beta-Alanine metabolism: 2, 2
- Nicotinate and nicotinamide metabolism: 2, 2
- ROS Detoxification: 2, 4
- Oxidoreduction of electron transfer metabolites: 2, 2
- Folate biosynthesis: 2, 2
- Riboflavin metabolism: 2, 2
- One carbon pool by folate: 2, 2
- Membrane bioenergetics: 2, 1
- PEP-dependent transporter: 2, 1
- Galactose metabolism: 2, 1
- Glucan Metabolism: 2, 1
- Glyoxylate Metabolism: 2, 4
- Aromatic Compounds Degradation, Toluene Pathway: 2, 0
- Terpenoid backbone biosynthesis: 2, 1
- Mannitol Metabolism: 2, 1
- Biomass and maintenance functions: 2, 2
- Vitamin B6 metabolism: 2, 2
- Thiamine metabolism: 2, 1
- Aminosugar metabolism: 2, 1
- Urea cycle and metabolism of amino groups: 1, 3
- Cofactor and Prosthetic Group Biosynthesis, Thiamine Metabolism: 1, 0
- Energy Production and Conversion: 1, 1
- Alternate Carbon, Butanediol Metabolism: 1, 3
- Vitamins & Cofactor Biosynthesis: 1, 0
- Amino acid metabolism: Cysteine and Methionine metabolism: 1, 1
- 1 2 Propanediol Catabolism: 1, 1
- Cofactor and Prosthetic Group Biosynthesis, Pantothenate and CoA Biosynthesis: 1, 1
- arsenate detoxification II: 1, 1
- Carbon metabolism: 1, 1
- Alternate Carbon and Nitrogen source, Ectoine Metabolism: 1, 1
- Inositol Metabolism: 1, 2
- Formaldehyde Metabolism: 1, 1
- Methane metabolism: 1, 7
- Cholesterol metabolism: 1, 1
- Glycolysis: 1, 1
- Vitamin B12 and protoheme metabolism: 1, 1
- Membrane Metabolism: 1, 0
- Calvin cycle/Pentose phosphate pathway: 1, 1
- Phenylacetyl-CoA pathway: 1, 1
- Inorganic polyphosphates metabolism: 1, 1
- Fatty acid elongation: 1, 4
- Laminarine Metabolism: 1, 1
- Cysteine and methionine metabolism: 1, 1
- Channel-type facilitator: 1, 1
- Other: 1, 0
- Glutathione metabolism: 1, 0
- D-Arginine and D-ornithine metabolism: 1, 1
- Porphyrin and chlorophyll metabolism: 1, 1
- Phenylalanine metabolism: 1, 1
- Amino acid metabolism: Proline and Arginine metabolism: 1, 0
- Translation: 1, 1
- Pyridoxine Metabolism: 1, 1
- Raffinose Metabolism: 1, 0
- Glycogen and sucrose metabolism: 1, 0
- Cell Wall/Membrane/Envelope Metabolism: 1, 1
- Amino sugar and nucleotide sugar metabolism: 1, 1
- UREA CYCLE: 1, 6

Biomass reaction Biomass reaction: 0.000223 10-Formyltetrahydrofolate + 0.513689 L-Alanine + 0.000223 S-Adenosyl-L-methionine + 0.295792 L-Arginine + 0.241055 L-Asparagine + 0.241055 L-Aspartate + 54.1248 ATP + 0.005205 Calcium + 0.005205 Chloride + 0.000576 Coenzyme A + 0.0001 Co2+ + 0.133508 CTP + 0.000709 Copper + 0.09158 L-Cysteine + 0.026166 DATP + 0.027017 DCTP + 0.027017 DGTP + 0.026166 DTTP + 0.000223 Flavin adenine dinucleotide oxidized + 0.006715 Fe2+ + 0.007808 Iron (Fe3+) + 0.26316 L-Glutamine + 0.26316 L-Glutamate + 0.612638 Glycine + 0.215096 GTP + 48.6015 H2O + 0.094738 L-Histidine + 0.290529 L-Isoleucine + 0.195193 Potassium + 0.450531 L-Leucine + 0.343161 L-Lysine + 0.153686 L-Methionine + 0.008675 Magnesium + 0.000223 5,10-Methylenetetrahydrofolate + 0.000691 Manganese + 0.0001 Menaquinol 8 + 0.001831 Nicotinamide adenine dinucleotide + 0.000447 Nicotinamide adenine dinucleotide phosphate + 0.185265 L-Phenylalanine + 0.221055 L-Proline + 0.000223 Pyridoxal 5'-phosphate + 0.000223 Riboflavin C17H20N4O6 + 0.215792 L-Serine + 0.004338 Sulfate + 0.000223 5,6,7,8-Tetrahydrofolate + 0.000223 Thiamine diphosphate + 0.253687 L-Threonine + 0.056843 L-Tryptophan + 0.137896 L-Tyrosine + 0.1 Undecaprenyl-diphospho-N-acetylmuramoyl-(N-acetylglucosamine)-L-ala-D-glu-meso-2,6-diaminopimeloyl-D-ala-D-ala + 0.144104 UTP + 0.423162 L-Valine + 0.000341 Zinc => 53.95 ADP + 53.95 H+ + 53.9457 Phosphate + 0.773903 Diphosphate